Histidine metabolism in Homo sapiens
Subsystem of HBEC_with_HMPV_VBOF (MSBIDynamics/HMPV-Host-VBOF), a genome-scale metabolic model of Homo sapiens. It holds 9 reactions and 18 genes.
The model file names no subsystems; reactions are grouped by the subsystem or pathway that their identifiers have in BiGG, VMH, KEGG or MetaCyc, so a group may be only a fragment of its pathway.

1. Histidase r, EC 4.3.1.3
   L-Histidine → Ammonium + Urocanate  (cytosol)
   Genes: HAL
   Rhea 21234, 21235; KEGG R01168; MetaNetX MNXR100639

2. Urocanase, EC 4.2.1.49
   H2O + Urocanate → 4-Imidazolone-5-propanoate  (cytosol)
   Genes: UROC1
   Rhea 13103, 13101; KEGG R02914; MetaNetX MNXR105150

3. Imidazolonepropionase, EC 3.5.2.7
   4-Imidazolone-5-propanoate + H2O → N-Formimidoyl-L-glutamate + H+  (cytosol)
   Genes: AMDHD1
   Rhea 23661, 23663; KEGG R02288; MetaNetX MNXR100896

4. Formimidoyltransferase cyclodeaminase, EC 4.3.1.4, 2.1.2.5
   N-Formimidoyl-L-glutamate + H+ + 5,6,7,8-Tetrahydrofolate → 5-Formiminotetrahydrofolate + L-Glutamate  (cytosol)
   Genes: FTCD or FTCD
   Rhea 15097, 15100; KEGG R02287; MetaNetX MNXR100281

5. Histidine decarboxylase, EC 4.1.1.22, 4.1.1.28
   H+ + L-Histidine → CO2 + Histamine extracellular  (cytosol)
   Genes: DDC or HDC
   Rhea 20843, 20841; KEGG R01167; MetaNetX MNXR100581

6. S-Adenosyl-L-methionine:histamine N-tele-methyltransferase, EC 2.1.1.8
   S-Adenosyl-L-methionine + Histamine extracellular → S-Adenosyl-L-homocysteine + H+ + N-Methylhistamine  (cytosol)
   Genes: HNMT
   Rhea 19302, 19301; KEGG R02155; MetaNetX MNXR104271

7. N-Methylhistamine:oxygen oxidoreductase (deaminating)
   H2O + N-Methylhistamine + O2 → 3-Methylimidazole acetaldehyde + Hydrogen peroxide + Ammonium  (cytosol)
   Genes: AOC1 or AOC3 or AOC2 or AOC2
   MetaNetX MNXR101554

8. 3-Methylimidazole acetaldehyde:NAD+ oxidoreductase
   3-Methylimidazole acetaldehyde + H2O + NAD+ → 3-Methylimidazoleacetic acid + 2 H+ + NADH  (cytosol)
   Genes: ALDH1A3 or ALDH3A1 or MAOB or ALDH3B2 or ALDH3B1
   MetaNetX MNXR101326

9. Phosphoribosylpyrophosphate synthetase, EC 2.7.6.1
   ATP + Alpha-D-Ribose 5-phosphate ⇌ AMP + H+ + 5-Phospho-alpha-D-ribose 1-diphosphate  (cytosol)
   Genes: PRPS1 or PRPS2 or PRPS1L1 or PRPS1L1
   MetaNetX MNXR103215